Methylobacterium_SEED_model (roschlec/phdproject): Drug metabolism - cytochrome P450
Organism: Methylobacterium radiotolerans
4 reactions and 7 genes.
The model file names no subsystems; reactions are grouped by the subsystem or pathway that their identifiers have in BiGG, VMH, KEGG or MetaCyc, so a group may be only a fragment of its pathway.

1. 4 glutathionyl cyclophosphamide hydrolase (rxn11808_c0), EC 2.5.1.18
   GSH + Aldophosphamide <-> H2O + 4-Glutathionyl cyclophosphamide  (cytosol_0)
   Genes: fig|6666666.295457.peg.5303

2. 4-hydroxy-5-phenyltetrahydro-1,3-oxazin-2-one:NAD+ oxidoreductase (rxn11838_c0), EC 1.1.1.1
   NAD + 4-Hydroxy-5-phenyltetrahydro-1,3-oxazin-2-one <-> NADH + H+ + 5-Phenyl-1,3-oxazinane-2,4-dione  (cytosol_0)
   Genes: fig|6666666.295457.peg.421 or fig|6666666.295457.peg.2359 or fig|6666666.295457.peg.3010 or fig|6666666.295457.peg.3725 or fig|6666666.295457.peg.1391 or fig|6666666.295457.peg.2561

3. alcophosphamide:NAD+ oxidoreductase (rxn11809_c0), EC 1.1.1.1
   NADH + H+ + Aldophosphamide <-> NAD + Alcophosphamide  (cytosol_0)
   Genes: fig|6666666.295457.peg.2561 or fig|6666666.295457.peg.3725 or fig|6666666.295457.peg.3010 or fig|6666666.295457.peg.1391 or fig|6666666.295457.peg.421 or fig|6666666.295457.peg.2359

4. 2-phenyl-1,3-propanediol monocarbamate:NAD+ oxidoreductase (rxn11834_c0), EC 1.1.1.1
   NAD + 2-Phenyl-1,3-propanediol monocarbamate <-> NADH + H+ + 3-Carbamoyl-2-phenylpropionaldehyde  (cytosol_0)
   Genes: fig|6666666.295457.peg.2561 or fig|6666666.295457.peg.3725 or fig|6666666.295457.peg.1391 or fig|6666666.295457.peg.3010 or fig|6666666.295457.peg.421 or fig|6666666.295457.peg.2359

Genes: fig|6666666.295457.peg.5303, fig|6666666.295457.peg.421, fig|6666666.295457.peg.2359, fig|6666666.295457.peg.3010, fig|6666666.295457.peg.3725, fig|6666666.295457.peg.1391, fig|6666666.295457.peg.2561